# Cardiolipin Biosynthesis CL(11:0/a-13:0/i-16:0/19:0) (SMP0186007)

Organism: Homo sapiens
Category: Metabolite Pathway / Metabolic

## Description
Cardiolipin (CL) is an important component of the inner mitochondrial membrane where it constitutes about 20% of the total lipid composition. It is essential for the optimal function of numerous enzymes that are involved in mitochondrial energy metabolism (Wikipedia). Cardiolipin biosynthesis occurs mainly in the mitochondria, but there also exists an alternative synthesis route for CDP-diacylglycerol that takes place in the endoplasmic reticulum. This second route may supplement this pathway. All membrane-localized enzymes are coloured dark green in the image. First, dihydroxyacetone phosphate (or glycerone phosphate) from glycolysis is used by the cytosolic enzyme glycerol-3-phosphate dehydrogenase [NAD(+)] to synthesize sn-glycerol 3-phosphate. Second, the mitochondrial outer membrane enzyme glycerol-3-phosphate acyltransferase esterifies an acyl-group to the sn-1 position of sn-glycerol 3-phosphate to form 1-acyl-sn-glycerol 3-phosphate (lysophosphatidic acid or LPA). Third, the enzyme 1-acyl-sn-glycerol-3-phosphate acyltransferase converts LPA into phosphatidic acid (PA or 1,2-diacyl-sn-glycerol 3-phosphate) by esterifying an acyl-group to the sn-2 position of the glycerol backbone. PA is then transferred to the inner mitochondrial membrane to continue cardiolipin synthesis. Fourth, magnesium-dependent phosphatidate cytidylyltransferase catalyzes the conversion of PA into CDP-diacylglycerol. Fifth, CDP-diacylglycerol--glycerol-3-phosphate 3-phosphatidyltransferase synthesizes phosphatidylglycerophosphate (PGP). Sixth, phosphatidylglycerophosphatase and protein-tyrosine phosphatase dephosphorylates PGP to form phosphatidylglycerol (PG). Last, cardiolipin synthase catalyzes the synthesis of cardiolipin by transferring a phosphatidyl group from a second CDP-diacylglycerol to PG. It requires a divalent metal cation cofactor.

## References
PMID 16678169, PMID 21173190, PMID 22409430, PMID 18238778, PMID 16460752, PMID 24549054, PMID 7772607, PMID 14702039, PMID 17974005